211880.31 (emmamglass/PATHGENN): Valine, leucine and isoleucine biosynthesis
Organism: Leptospira interrogans serovar Canicola
18 reactions and 15 genes.
The model file names no subsystems; reactions are grouped by the subsystem or pathway that their identifiers have in BiGG, VMH, KEGG or MetaCyc, so a group may be only a fragment of its pathway.
The model names genes by KEGG entries, such as lil:LA_0171. These are probably homologs, not this organism's own genes.

1. Valine--Pyruvate Aminotransferase (rxn29946_c), EC 2.6.1.66
   Pyruvate + L-Valine ⇌ L-Alanine + 3-Methyl-2-oxobutanoate  (cytosol)
   Genes: lil:LA_0171 or lie:LIF_A3332 or lie:LIF_A2468

2. 2-Isopropylmalate Synthase (rxn30151_c), EC 2.3.3.13, 4.1.3.12
   H2O + Acetyl-CoA + 3-Methyl-2-oxobutanoate → CoA + H+ + 2-Isopropylmalate  (cytosol)
   Genes: lic:LIC_10409 or lil:LA_2202

3. Isopropylmalate Isomerase (rxn27543_c), EC 4.2.1.33
   2-Isopropylmalate ⇌ H2O + 2-Isopropylmaleate  (cytosol)
   Genes: lil:LA_2096 or lil:LA_2095

4. Isopropylmalate Isomerase (rxn33015_c), EC 4.2.1.33
   3-Isopropylmalate ⇌ 2-Isopropylmaleate + H2O  (cytosol)
   Genes: lil:LA_2096 or lil:LA_2095

5. (2R,3S)-3-isopropylmalate:NAD+ oxidoreductase (rxn37956_c), EC 1.1.1.85
   3-Isopropylmalate + NAD ⇌ 2-isopropyl-3-oxosuccinate + NADH + H+  (cytosol)
   Genes: lil:LA_2152

6. (R)-2,3-Dihydroxy-3-methylbutanoate:NADP+ oxidoreductase (rxn31783_c), EC 1.1.1.86
   NADP + 2,3-Dihydroxy-isovalerate ⇌ NADPH + H+ + 2-Oxo-3-hydroxyisovalerate  (cytosol)
   Genes: lil:LA_4242

7. (S)-2-Acetolactate methylmutase (rxn32500_c), EC 1.1.1.86, 5.4.99.3
   (2S)-2-hydroxy-2-methyl-3-oxobutanoate ⇌ 2-Oxo-3-hydroxyisovalerate  (cytosol)
   Genes: lil:LA_4242

8. (R)-2,3-Dihydroxy-3-methylpentanoate:NADP+ oxidoreductase (rxn31982_c), EC 1.1.1.86
   2,3-Dihydroxy-3-methylvalerate + NADP ⇌ NADPH + H+ + (R)-3-Hydroxy-3-methyl-2-oxopentanoate  (cytosol)
   Genes: lil:LA_4242

9. (S)-2-Aceto-2-hydroxybutanoate:NADP+ oxidoreductase (isomerizing) (rxn32798_c), EC 1.1.1.86, 5.4.99.3
   2-Aceto-2-hydroxybutanoate ⇌ (R)-3-Hydroxy-3-methyl-2-oxopentanoate  (cytosol)
   Genes: lil:LA_4242

10. (S)-2-acetolactate pyruvate-lyase (carboxylating) (rxn30334_c), EC 2.2.1.6, 4.1.3.18
   2 Pyruvate + H+ → CO2 + (2S)-2-hydroxy-2-methyl-3-oxobutanoate  (cytosol)
   Genes: lil:LA_2570 or rub:GBA63_11955 or lic:LIC_12764 or lil:LA_2569

11. (R)-2,3-Dihydroxy-3-methylbutanoate:NADP+ oxidoreductase (isomerizing) (rxn35351_c), EC 1.1.1.86
   (2S)-2-hydroxy-2-methyl-3-oxobutanoate + NADPH + H+ ⇌ (2R)-2,3-dihydroxy-3-methylbutanoate + NADP  (cytosol)
   Genes: lil:LA_4242

12. (R)-2,3-Dihydroxy-3-methylbutanoate hydro-lyase (rxn35527_c), EC 4.2.1.9
   (2R)-2,3-dihydroxy-3-methylbutanoate → H2O + 3-Methyl-2-oxobutanoate  (cytosol)
   Genes: lil:LA_2959

13. (R)-citramalate synthase (rxn31994_c), EC 2.3.1.182
   H2O + Pyruvate + Acetyl-CoA → CoA + H+ + D-Citramalate  (cytosol)
   Genes: lil:LA_2350

14. (R)-2-Methylmalate Hydro-Lyase (rxn32196_c), EC 4.2.1.35
   D-Citramalate ⇌ H2O + Citraconate  (cytosol)
   Genes: lil:LA_2096 or lil:LA_2095

15. 2-methylmaleate hydratase (rxn33387_c)
   Citraconate + H2O ⇌ D-erythro-3-Methylmalate  (cytosol)
   Genes: lil:LA_2096 or lil:LA_2095

16. (2R,3S)-3-methylmalate:NAD+ oxidoreductase (rxn32091_c), EC 1.1.1.85
   D-erythro-3-Methylmalate + NAD → 2-Oxobutyrate + NADH + CO2  (cytosol)
   Genes: lil:LA_2152

17. Acetolactate Synthase (rxn27667_c), EC 2.2.1.6
   Pyruvate + H+ + 2-Oxobutyrate ⇌ CO2 + 2-Aceto-2-hydroxybutanoate  (cytosol)
   Genes: lil:LA_2570 or rub:GBA63_11955 or lic:LIC_12764 or lil:LA_2569

18. Dihydroxy-Acid Dehydratase (rxn27818_c), EC 4.2.1.9
   2,3-Dihydroxy-3-methylvalerate → H2O + 3MOP  (cytosol)
   Genes: lil:LA_2959